A KEGG organism pathway
Organism: Enterobacter lignolyticus G5 (Prokaryotes > Bacteria > Enterobacteria > Pluralibacter) (part 3 of 10)
Derived from the reference map by orthology, which does not show that the pathway is active here.

Reaction sequence 16:
6) Glutaryl-[acp] methyl ester <=> 3-Ketopimeloyl-[acp] methyl ester. Glutaryl-[acp] methyl ester + Malonyl-[acyl-carrier protein] <=> 3-Ketopimeloyl-[acp] methyl ester + CO2 + Acyl-carrier protein (R10119, EC 2.3.1.179, 2.3.1.41). Catalysed by 3-oxoacyl-[acyl-carrier-protein] synthase I: AO703_14865, AO703_20125; 3-oxoacyl-[acyl-carrier-protein] synthase II: AO703_08700, AO703_20140.
7) 3-Ketopimeloyl-[acp] methyl ester <=> 3-Hydroxypimeloyl-[acp] methyl ester. 3-Ketopimeloyl-[acp] methyl ester + NADPH + H+ <=> 3-Hydroxypimeloyl-[acp] methyl ester + NADP+ (R10120, EC 1.1.1.100). Catalysed by 3-oxoacyl-[acyl-carrier protein] reductase: AO703_04665, fabG, AO703_18165.
8) 3-Hydroxypimeloyl-[acp] methyl ester <=> Enoylpimeloyl-[acp] methyl ester. 3-Hydroxypimeloyl-[acp] methyl ester <=> Enoylpimeloyl-[acp] methyl ester + H2O (R10121, EC 4.2.1.59). Catalysed by 3-hydroxyacyl-[acyl-carrier-protein] dehydratase: AO703_04155, AO703_08100.
9) Enoylpimeloyl-[acp] methyl ester <=> Pimeloyl-[acyl-carrier protein] methyl ester. Enoylpimeloyl-[acp] methyl ester + NADPH + H+ <=> Pimeloyl-[acyl-carrier protein] methyl ester + NADP+ (R10122, EC 1.3.1.10). Catalysed by enoyl-[acyl-carrier protein] reductase I: AO703_09750.
10) Pimeloyl-[acyl-carrier protein] methyl ester <=> Pimeloyl-[acyl-carrier protein]. Pimeloyl-[acyl-carrier protein] methyl ester + H2O <=> Pimeloyl-[acyl-carrier protein] + Methanol (R09725, EC 3.1.1.85). Catalysed by pimeloyl-[acyl-carrier protein] methyl ester esterase: AO703_19800.

Reaction sequence 17:
1) GTP <=> 2,5-Diamino-6-(5-phospho-D-ribosylamino)pyrimidin-4(3H)-one. GTP + 4 H2O <=> Formate + 2,5-Diamino-6-(5-phospho-D-ribosylamino)pyrimidin-4(3H)-one + 2 Orthophosphate (R00425, EC 3.5.4.25). Catalysed by GTP cyclohydrolase II: ribA (AO703_09690).
2) 2,5-Diamino-6-(5-phospho-D-ribosylamino)pyrimidin-4(3H)-one <=> 5-Amino-6-(5'-phosphoribosylamino)uracil. 2,5-Diamino-6-(5-phospho-D-ribosylamino)pyrimidin-4(3H)-one + H2O <=> 5-Amino-6-(5'-phosphoribosylamino)uracil + Ammonia (R03459, EC 3.5.4.26). Catalysed by diaminohydroxyphosphoribosylaminopyrimidine deaminase / 5-amino-6-(5-phosphoribosylamino)uracil reductase: ribD (AO703_05020).
3) 5-Amino-6-(5'-phosphoribosylamino)uracil <=> 5-Amino-6-(5'-phospho-D-ribitylamino)uracil. 5-Amino-6-(5'-phospho-D-ribitylamino)uracil + NADP+ <=> 5-Amino-6-(5'-phosphoribosylamino)uracil + NADPH + H+ (R03458, EC 1.1.1.193). Catalysed by diaminohydroxyphosphoribosylaminopyrimidine deaminase / 5-amino-6-(5-phosphoribosylamino)uracil reductase: ribD.
4) 5-Amino-6-(5'-phospho-D-ribitylamino)uracil <=> 5-Amino-6-(1-D-ribitylamino)uracil. 5-Amino-6-(5'-phospho-D-ribitylamino)uracil + H2O <=> 5-Amino-6-(1-D-ribitylamino)uracil + Orthophosphate (R07280, EC 3.1.3.104). Catalysed by FMN hydrolase / 5-amino-6-(5-phospho-D-ribitylamino)uracil phosphatase: AO703_07445; FMN hydrolase / 5-amino-6-(5-phospho-D-ribitylamino)uracil phosphatase: AO703_00775.
5) New starting compound: D-Ribulose 5-phosphate <=> L-3,4-Dihydroxybutan-2-one 4-phosphate. D-Ribulose 5-phosphate <=> L-3,4-Dihydroxybutan-2-one 4-phosphate + Formate (R07281, EC 4.1.99.12). Catalysed by 3,4-dihydroxy 2-butanone 4-phosphate synthase: ribB (AO703_18015).
6) 5-Amino-6-(1-D-ribitylamino)uracil + L-3,4-Dihydroxybutan-2-one 4-phosphate <=> 6,7-Dimethyl-8-(D-ribityl)lumazine. 5-Amino-6-(1-D-ribitylamino)uracil + L-3,4-Dihydroxybutan-2-one 4-phosphate <=> 6,7-Dimethyl-8-(D-ribityl)lumazine + 2 H2O + Orthophosphate (R04457, EC 2.5.1.78). Catalysed by 6,7-dimethyl-8-ribityllumazine synthase: ribH (AO703_05025).
7) 6,7-Dimethyl-8-(D-ribityl)lumazine <=> Riboflavin. 2 6,7-Dimethyl-8-(D-ribityl)lumazine <=> Riboflavin + 5-Amino-6-(1-D-ribitylamino)uracil (R00066, EC 2.5.1.9). Catalysed by riboflavin synthase: AO703_11345.
8) Riboflavin <=> FMN. ATP + Riboflavin <=> ADP + FMN (R00549, EC 2.7.1.26). Catalysed by riboflavin kinase / FMN adenylyltransferase: AO703_03405.
9) FMN <=> FAD. ATP + FMN <=> Diphosphate + FAD (R00161, EC 2.7.7.2). Catalysed by riboflavin kinase / FMN adenylyltransferase: AO703_03405.

Reaction sequence 18:
1) Chorismate <=> Isochorismate (R01717, EC 5.4.4.2). Catalysed by isochorismate synthase: AO703_06235; menaquinone-specific isochorismate synthase: AO703_14575.
2) Isochorismate <=> 2-Succinyl-5-enolpyruvyl-6-hydroxy-3-cyclohexene-1-carboxylate. Isochorismate + 2-Oxoglutarate <=> 2-Succinyl-5-enolpyruvyl-6-hydroxy-3-cyclohexene-1-carboxylate + CO2 (R08165, EC 2.2.1.9). Catalysed by 2-succinyl-5-enolpyruvyl-6-hydroxy-3-cyclohexene-1-carboxylate synthase: AO703_14570.
3) 2-Succinyl-5-enolpyruvyl-6-hydroxy-3-cyclohexene-1-carboxylate <=> (1R,6R)-6-Hydroxy-2-succinylcyclohexa-2,4-diene-1-carboxylate. 2-Succinyl-5-enolpyruvyl-6-hydroxy-3-cyclohexene-1-carboxylate <=> (1R,6R)-6-Hydroxy-2-succinylcyclohexa-2,4-diene-1-carboxylate + Pyruvate (R08166, EC 4.2.99.20). Catalysed by 2-succinyl-6-hydroxy-2,4-cyclohexadiene-1-carboxylate synthase: AO703_14565.
4) (1R,6R)-6-Hydroxy-2-succinylcyclohexa-2,4-diene-1-carboxylate <=> 2-Succinylbenzoate. 2-Succinylbenzoate + H2O <=> (1R,6R)-6-Hydroxy-2-succinylcyclohexa-2,4-diene-1-carboxylate (R04031, EC 4.2.1.113). Catalysed by o-succinylbenzoate synthase: AO703_14555.
5) 2-Succinylbenzoate <=> 2-Succinylbenzoyl-CoA. ATP + 2-Succinylbenzoate + CoA <=> AMP + Diphosphate + 2-Succinylbenzoyl-CoA (R04030, EC 6.2.1.26). Catalysed by o-succinylbenzoate---CoA ligase: AO703_14550.
6) 2-Succinylbenzoyl-CoA <=> 1,4-Dihydroxy-2-naphthoyl-CoA. 2-Succinylbenzoyl-CoA <=> 1,4-Dihydroxy-2-naphthoyl-CoA + H2O (R07263, EC 4.1.3.36). Catalysed by naphthoate synthase: AO703_14560.
7) 1,4-Dihydroxy-2-naphthoyl-CoA <=> 1,4-Dihydroxy-2-naphthoate. 1,4-Dihydroxy-2-naphthoyl-CoA + H2O <=> 1,4-Dihydroxy-2-naphthoate + CoA (R07262, EC 3.1.2.28). Catalysed by 1,4-dihydroxy-2-naphthoyl-CoA hydrolase: AO703_11620.
8) 1,4-Dihydroxy-2-naphthoate + all-trans-Polyprenyl diphosphate <=> Demethylmenaquinol. all-trans-Polyprenyl diphosphate + 1,4-Dihydroxy-2-naphthoate <=> Demethylmenaquinol + Diphosphate + CO2 (R10757, EC 2.5.1.74). Catalysed by 1,4-dihydroxy-2-naphthoate polyprenyltransferase: AO703_00160.
9) Demethylmenaquinol <=> Menaquinol. Demethylmenaquinol + S-Adenosyl-L-methionine <=> Menaquinol + S-Adenosyl-L-homocysteine (R09736, EC 2.1.1.163). Catalysed by demethylmenaquinone methyltransferase / 2-methoxy-6-polyprenyl-1,4-benzoquinol methylase: ubiE (AO703_00875).

Reaction sequence 19:
1) Chorismate <=> 4-Hydroxybenzoate. 4-Hydroxybenzoate + Pyruvate <=> Chorismate (R01302, EC 4.1.3.40). Catalysed by chorismate lyase: ubiC (AO703_01315).
2) 4-Hydroxybenzoate + all-trans-Polyprenyl diphosphate <=> 4-Hydroxy-3-polyprenylbenzoate. all-trans-Polyprenyl diphosphate + 4-Hydroxybenzoate <=> 4-Hydroxy-3-polyprenylbenzoate + Diphosphate (R05000, EC 2.5.1.39). Catalysed by 4-hydroxybenzoate polyprenyltransferase: ubiA (AO703_01320).
3) 4-Hydroxy-3-polyprenylbenzoate <=> 2-Polyprenylphenol. 2-Polyprenylphenol + CO2 <=> 4-Hydroxy-3-polyprenylbenzoate (R04985, EC 4.1.1.98). Catalysed by 4-hydroxy-3-polyprenylbenzoate decarboxylase: AO703_00915; flavin prenyltransferase: AO703_14805.
4) 2-Polyprenylphenol <=> 2-Polyprenyl-6-hydroxyphenol. 2-Polyprenylphenol + NADPH + H+ + Oxygen <=> 2-Polyprenyl-6-hydroxyphenol + NADP+ + H2O (R08768, EC 1.14.13.240). Catalysed by 2-polyprenylphenol 6-hydroxylase: AO703_17345.
5) 2-Polyprenyl-6-hydroxyphenol <=> 2-Polyprenyl-6-methoxyphenol. 2-Polyprenyl-6-hydroxyphenol + S-Adenosyl-L-methionine <=> 2-Polyprenyl-6-methoxyphenol + S-Adenosyl-L-homocysteine (R08769, EC 2.1.1.222). Catalysed by 2-polyprenyl-6-hydroxyphenyl methylase / 3-demethylubiquinone-9 3-methyltransferase: AO703_14445.
6) 2-Polyprenyl-6-methoxyphenol <=> 2-Methoxy-6-all-trans-polyprenyl-1,4-benzoquinol. 2-Polyprenyl-6-methoxyphenol + Oxygen <=> 2-Methoxy-6-all-trans-polyprenyl-1,4-benzoquinol + H2O (R12658, EC 1.14.13.-). Catalysed by 2-octaprenyl-6-methoxyphenol hydroxylase: AO703_17350.
7) 2-Methoxy-6-all-trans-polyprenyl-1,4-benzoquinol <=> 5-Methoxy-2-methyl-3-(all-trans-polyprenyl)benzene-1,4-diol. S-Adenosyl-L-methionine + 2-Methoxy-6-all-trans-polyprenyl-1,4-benzoquinol <=> S-Adenosyl-L-homocysteine + 5-Methoxy-2-methyl-3-(all-trans-polyprenyl)benzene-1,4-diol (R09737, EC 2.1.1.201). Catalysed by demethylmenaquinone methyltransferase / 2-methoxy-6-polyprenyl-1,4-benzoquinol methylase: ubiE.
8) 5-Methoxy-2-methyl-3-(all-trans-polyprenyl)benzene-1,4-diol <=> 3-Demethylubiquinol. 5-Methoxy-2-methyl-3-(all-trans-polyprenyl)benzene-1,4-diol + Reduced acceptor + Oxygen <=> 3-Demethylubiquinol + Acceptor + H2O (R12067, EC 1.14.99.60). Catalysed by 3-demethoxyubiquinol 3-hydroxylase: ubiF (AO703_06555).
9) 3-Demethylubiquinol <=> Ubiquinol. S-Adenosyl-L-methionine + 3-Demethylubiquinol <=> S-Adenosyl-L-homocysteine + Ubiquinol (R12657, EC 2.1.1.64). Catalysed by 2-polyprenyl-6-hydroxyphenyl methylase / 3-demethylubiquinone-9 3-methyltransferase: AO703_14445.

Reaction sequence 20:
1) Phenylacetic acid <=> Phenylacetyl-CoA. ATP + Phenylacetic acid + CoA <=> AMP + Diphosphate + Phenylacetyl-CoA (R02539, EC 6.2.1.30). Catalysed by phenylacetate-CoA ligase: AO703_10175.
2) Phenylacetyl-CoA <=> 2-(1,2-Epoxy-1,2-dihydrophenyl)acetyl-CoA. Phenylacetyl-CoA + Oxygen + NADPH + H+ <=> 2-(1,2-Epoxy-1,2-dihydrophenyl)acetyl-CoA + H2O + NADP+ (R09838, EC 1.14.13.149). Catalysed by ring-1,2-phenylacetyl-CoA epoxidase subunit PaaA: paaA (AO703_10125); ring-1,2-phenylacetyl-CoA epoxidase subunit PaaB: paaB (AO703_10130); ring-1,2-phenylacetyl-CoA epoxidase subunit PaaC: AO703_10135; ring-1,2-phenylacetyl-CoA epoxidase subunit PaaD: AO703_10140; ring-1,2-phenylacetyl-CoA epoxidase subunit PaaE: AO703_10145.
3) 2-(1,2-Epoxy-1,2-dihydrophenyl)acetyl-CoA <=> 2-Oxepin-2(3H)-ylideneacetyl-CoA (R09837, EC 5.3.3.18). Catalysed by 2-(1,2-epoxy-1,2-dihydrophenyl)acetyl-CoA isomerase: AO703_10155.
4) 2-Oxepin-2(3H)-ylideneacetyl-CoA <=> 3-Oxo-5,6-dehydrosuberyl-CoA semialdehyde. 2-Oxepin-2(3H)-ylideneacetyl-CoA + H2O <=> 3-Oxo-5,6-dehydrosuberyl-CoA semialdehyde (R09836, EC 3.3.2.12). Catalysed by oxepin-CoA hydrolase / 3-oxo-5,6-dehydrosuberyl-CoA semialdehyde dehydrogenase: AO703_10120.
5) 3-Oxo-5,6-dehydrosuberyl-CoA semialdehyde <=> 3-Oxo-5,6-dehydrosuberyl-CoA. 3-Oxo-5,6-dehydrosuberyl-CoA semialdehyde + NADP+ + H2O <=> 3-Oxo-5,6-dehydrosuberyl-CoA + NADPH + H+ (R09820, EC 1.2.1.91). Catalysed by oxepin-CoA hydrolase / 3-oxo-5,6-dehydrosuberyl-CoA semialdehyde dehydrogenase: AO703_10120.
6) 3-Oxo-5,6-dehydrosuberyl-CoA <=> 5-Carboxy-2-pentenoyl-CoA. 3-Oxo-5,6-dehydrosuberyl-CoA + CoA <=> 5-Carboxy-2-pentenoyl-CoA + Acetyl-CoA (R09839, EC 2.3.1.223). Catalysed by 3-oxo-5,6-didehydrosuberyl-CoA/3-oxoadipyl-CoA thiolase: AO703_10170; 2-(1,2-epoxy-1,2-dihydrophenyl)acetyl-CoA isomerase: AO703_10155.
7) 5-Carboxy-2-pentenoyl-CoA <=> (3S)-3-Hydroxyadipyl-CoA. 5-Carboxy-2-pentenoyl-CoA + H2O <=> (3S)-3-Hydroxyadipyl-CoA (R06942, EC 4.2.1.17). Catalysed by enoyl-CoA hydratase: AO703_10150; 3-hydroxyacyl-CoA dehydrogenase / enoyl-CoA hydratase / 3-hydroxybutyryl-CoA epimerase: fadJ; 3-hydroxyacyl-CoA dehydrogenase / enoyl-CoA hydratase / 3-hydroxybutyryl-CoA epimerase / enoyl-CoA isomerase: fadB.
8) (3S)-3-Hydroxyadipyl-CoA <=> 3-Oxoadipyl-CoA. (3S)-3-Hydroxyadipyl-CoA + NAD+ <=> 3-Oxoadipyl-CoA + NADH + H+ (R06941, EC 1.1.1.157, 1.1.1.35). Catalysed by 3-hydroxybutyryl-CoA dehydrogenase: AO703_10160; 3-hydroxyacyl-CoA dehydrogenase / enoyl-CoA hydratase / 3-hydroxybutyryl-CoA epimerase: fadJ; 3-hydroxyacyl-CoA dehydrogenase / enoyl-CoA hydratase / 3-hydroxybutyryl-CoA epimerase / enoyl-CoA isomerase: fadB.
9) 3-Oxoadipyl-CoA <=> Succinyl-CoA. Succinyl-CoA + Acetyl-CoA <=> CoA + 3-Oxoadipyl-CoA (R00829, EC 2.3.1.16, 2.3.1.174). Catalysed by acetyl-CoA acyltransferase: fadA, fadI; 3-oxo-5,6-didehydrosuberyl-CoA/3-oxoadipyl-CoA thiolase: AO703_10170.

Reaction sequence 21 (genes listed for only part of it):
1) Sulfur-carrier protein <=> Adenylyl-[sulfur-carrier protein]. Sulfur-carrier protein + ATP <=> Adenylyl-[sulfur-carrier protein] + Diphosphate (R07459, EC 2.7.7.73). Catalysed by sulfur carrier protein ThiS adenylyltransferase: AO703_01100.
2) Adenylyl-[sulfur-carrier protein] <=> Thiocarboxy-[sulfur-carrier protein]. [Enzyme]-S-sulfanylcysteine + Adenylyl-[sulfur-carrier protein] + Reduced acceptor <=> AMP + Thiocarboxy-[sulfur-carrier protein] + [Enzyme]-cysteine + Acceptor (R07461, EC 2.8.1.4). Catalysed by tRNA uracil 4-sulfurtransferase: AO703_05060.
3) New starting compound: L-Tyrosine <=> Iminoglycine. L-Tyrosine + S-Adenosyl-L-methionine + Reduced acceptor <=> Iminoglycine + 4-Cresol + 5'-Deoxyadenosine + L-Methionine + Acceptor (R10246, EC 4.1.99.19). Catalysed by 2-iminoacetate synthase: thiH (AO703_01085).
4) 1-Deoxy-D-xylulose 5-phosphate + Iminoglycine + Thiocarboxy-[sulfur-carrier protein] <=> 2-[(2R,5Z)-2-Carboxy-4-methylthiazol-5(2H)-ylidene]ethyl phosphate. 1-Deoxy-D-xylulose 5-phosphate + Iminoglycine + Thiocarboxy-[sulfur-carrier protein] <=> 2-[(2R,5Z)-2-Carboxy-4-methylthiazol-5(2H)-ylidene]ethyl phosphate + Sulfur-carrier protein + 2 H2O (R10247, EC 2.8.1.10). Catalysed by thiazole synthase: AO703_01090.
5) 2-[(2R,5Z)-2-Carboxy-4-methylthiazol-5(2H)-ylidene]ethyl phosphate <=> 2-(2-Carboxy-4-methylthiazol-5-yl)ethyl phosphate. Reaction R09977. No gene is listed for this step.
6) New starting compound: Aminoimidazole ribotide <=> 4-Amino-2-methyl-5-(phosphooxymethyl)pyrimidine. Aminoimidazole ribotide + S-Adenosyl-L-methionine <=> 4-Amino-2-methyl-5-(phosphooxymethyl)pyrimidine + 5'-Deoxyadenosine + L-Methionine + Formate + CO (R03472, EC 4.1.99.17). Catalysed by phosphomethylpyrimidine synthase: AO703_01110.
7) 4-Amino-2-methyl-5-(phosphooxymethyl)pyrimidine <=> 4-Amino-5-hydroxymethyl-2-methylpyrimidine diphosphate. ATP + 4-Amino-2-methyl-5-(phosphooxymethyl)pyrimidine <=> ADP + 4-Amino-5-hydroxymethyl-2-methylpyrimidine diphosphate (R04509, EC 2.7.4.7). Catalysed by hydroxymethylpyrimidine/phosphomethylpyrimidine kinase: AO703_13970.
8) 4-Amino-5-hydroxymethyl-2-methylpyrimidine diphosphate + 2-(2-Carboxy-4-methylthiazol-5-yl)ethyl phosphate <=> Thiamin monophosphate. 4-Amino-5-hydroxymethyl-2-methylpyrimidine diphosphate + 2-(2-Carboxy-4-methylthiazol-5-yl)ethyl phosphate <=> Thiamin monophosphate + Diphosphate + CO2 (R10712, EC 2.5.1.3). Catalysed by thiamine-phosphate pyrophosphorylase: AO703_01105.
9) Thiamin monophosphate <=> Thiamin diphosphate. ATP + Thiamin monophosphate <=> ADP + Thiamin diphosphate (R00617, EC 2.7.4.16). Catalysed by thiamine-monophosphate kinase: AO703_05035.

Reaction sequence 22:
1) ADP <=> dADP. dADP + Thioredoxin disulfide + H2O <=> Thioredoxin + ADP (R02017, EC 1.17.4.1). Catalysed by ribonucleoside-diphosphate reductase alpha chain: AO703_14450, AO703_16395; ribonucleoside-diphosphate reductase beta chain: AO703_14455, AO703_16400.
2) dADP <=> dATP. ATP + dADP <=> ADP + dATP (R01137, EC 2.7.4.6). Catalysed by nucleoside-diphosphate kinase: AO703_15670.
3) New starting compound: GDP <=> dGDP. dGDP + Thioredoxin disulfide + H2O <=> GDP + Thioredoxin (R02019, EC 1.17.4.1). Catalysed by ribonucleoside-diphosphate reductase alpha chain: AO703_14450, AO703_16395; ribonucleoside-diphosphate reductase beta chain: AO703_14455, AO703_16400.
4) dGDP <=> dGTP. ATP + dGDP <=> ADP + dGTP (R01857, EC 2.7.4.6). Catalysed by nucleoside-diphosphate kinase: AO703_15670.
5) New starting compound: CDP <=> dCDP. dCDP + Thioredoxin disulfide + H2O <=> Thioredoxin + CDP (R02024, EC 1.17.4.1). Catalysed by ribonucleoside-diphosphate reductase alpha chain: AO703_14450, AO703_16395; ribonucleoside-diphosphate reductase beta chain: AO703_14455, AO703_16400.
6) dCDP <=> dCTP. ATP + dCDP <=> ADP + dCTP (R02326, EC 2.7.4.6). Catalysed by nucleoside-diphosphate kinase: AO703_15670.
7) New starting compound: UDP <=> dUDP. dUDP + Thioredoxin disulfide + H2O <=> Thioredoxin + UDP (R02018, EC 1.17.4.1). Catalysed by ribonucleoside-diphosphate reductase alpha chain: AO703_14450, AO703_16395; ribonucleoside-diphosphate reductase beta chain: AO703_14455, AO703_16400.
8) dUDP <=> dUTP. ATP + dUDP <=> ADP + dUTP (R02331, EC 2.7.4.6). Catalysed by nucleoside-diphosphate kinase: AO703_15670.

Reaction sequence 23:
1) Oxaloacetate <=> Phosphoenolpyruvate. ATP + Oxaloacetate <=> ADP + Phosphoenolpyruvate + CO2 (R00341, EC 4.1.1.49). Catalysed by phosphoenolpyruvate carboxykinase (ATP): AO703_19755.
2) Phosphoenolpyruvate <=> 2-Phospho-D-glycerate. Reaction R00658 (eno), as in step 9 of reaction sequence 12.
3) 2-Phospho-D-glycerate <=> 3-Phospho-D-glycerate. Reaction R01518 (gpmA, AO703_20780, AO703_03270, AO703_10260), as in step 8 of reaction sequence 12.
4) 3-Phospho-D-glycerate <=> 3-Phospho-D-glyceroyl phosphate. Reaction R01512 (AO703_17435), as in step 7 of reaction sequence 12.
5) 3-Phospho-D-glyceroyl phosphate <=> D-Glyceraldehyde 3-phosphate. Reaction R01061 (AO703_09140, AO703_11115, AO703_12075), as in step 6 of reaction sequence 12.
6) D-Glyceraldehyde 3-phosphate <=> Glycerone phosphate. Reaction R01015 (AO703_20980), as in step 5 of reaction sequence 12.
7) Glycerone phosphate + D-Glyceraldehyde 3-phosphate <=> D-Fructose 1,6-bisphosphate. Reaction R01068 (AO703_01545, AO703_17430, AO703_13945), as in step 4 of reaction sequence 12.
8) D-Fructose 1,6-bisphosphate <=> D-Fructose 6-phosphate. D-Fructose 1,6-bisphosphate + H2O <=> D-Fructose 6-phosphate + Orthophosphate (R00762, EC 3.1.3.11). Catalysed by fructose-1,6-bisphosphatase II: AO703_20960; fructose-1,6-bisphosphatase I: AO703_02275.

Reaction sequence 24:
1) L-Glutamyl-tRNA(Glu) <=> (S)-4-Amino-5-oxopentanoate. Reaction R04109 (hemA), as in step 2 of reaction sequence 9.
2) (S)-4-Amino-5-oxopentanoate <=> 5-Aminolevulinate. Reaction R02272 (AO703_04040), as in step 3 of reaction sequence 9.
3) 5-Aminolevulinate <=> Porphobilinogen. Reaction R00036 (AO703_04805), as in step 4 of reaction sequence 9.
4) Porphobilinogen <=> Hydroxymethylbilane. Reaction R00084 (hemC), as in step 5 of reaction sequence 9.
5) Hydroxymethylbilane <=> Uroporphyrinogen III. Reaction R03165 (hemD), as in step 6 of reaction sequence 9.
6) Uroporphyrinogen III <=> Precorrin 2. 2 S-Adenosyl-L-methionine + Uroporphyrinogen III <=> 2 S-Adenosyl-L-homocysteine + Precorrin 2 (R03194, EC 2.1.1.107). Catalysed by uroporphyrin-III C-methyltransferase / precorrin-2 dehydrogenase / sirohydrochlorin ferrochelatase: AO703_16800, cysG (AO703_19625); uroporphyrin-III C-methyltransferase: AO703_13265; uroporphyrin-III C-methyltransferase: AO703_00730.
7) Precorrin 2 <=> Sirohydrochlorin. Precorrin 2 + NAD+ <=> Sirohydrochlorin + NADH + H+ (R03947, EC 1.3.1.76). Catalysed by uroporphyrin-III C-methyltransferase / precorrin-2 dehydrogenase / sirohydrochlorin ferrochelatase: AO703_16800, cysG.
8) Sirohydrochlorin <=> Siroheme. Siroheme + 2 H+ <=> Fe2+ + Sirohydrochlorin (R02864, EC 4.99.1.4). Catalysed by uroporphyrin-III C-methyltransferase / precorrin-2 dehydrogenase / sirohydrochlorin ferrochelatase: AO703_16800, cysG.

Reaction sequence 25:
1) Chorismate <=> 4-Hydroxybenzoate. Reaction R01302 (ubiC), as in step 1 of reaction sequence 19.
2) 4-Hydroxybenzoate + all-trans-Polyprenyl diphosphate <=> 4-Hydroxy-3-polyprenylbenzoate. Reaction R05000 (ubiA), as in step 2 of reaction sequence 19.
3) 4-Hydroxy-3-polyprenylbenzoate <=> 2-Polyprenylphenol. Reaction R04985 (AO703_00915, AO703_14805), as in step 3 of reaction sequence 19.
4) 2-Polyprenylphenol <=> 2-Polyprenyl-6-hydroxyphenol. 2-Polyprenylphenol + Prephenate + Acceptor <=> 2-Polyprenyl-6-hydroxyphenol + Phenylpyruvate + CO2 + Reduced acceptor (R13439, EC 1.97.1.15). Catalysed by 2-(all-trans-polyprenyl)phenol 6-hydroxylase (prephenate) UbiU: AO703_18690; 2-(all-trans-polyprenyl)phenol 6-hydroxylase (prephenate) UbiV: AO703_18695.
5) 2-Polyprenyl-6-hydroxyphenol <=> 2-Polyprenyl-6-methoxyphenol. Reaction R08769 (AO703_14445), as in step 5 of reaction sequence 19.
6) 2-Polyprenyl-6-methoxyphenol <=> 2-Methoxy-6-all-trans-polyprenyl-1,4-benzoquinol. 2-Polyprenyl-6-methoxyphenol + Prephenate + Acceptor <=> 2-Methoxy-6-all-trans-polyprenyl-1,4-benzoquinol + Phenylpyruvate + CO2 + Reduced acceptor (R13440, EC 1.97.1.15). Catalysed by 2-(all-trans-polyprenyl)phenol 6-hydroxylase (prephenate) UbiU: AO703_18690; 2-(all-trans-polyprenyl)phenol 6-hydroxylase (prephenate) UbiV: AO703_18695.
7) 2-Methoxy-6-all-trans-polyprenyl-1,4-benzoquinol <=> 5-Methoxy-2-methyl-3-(all-trans-polyprenyl)benzene-1,4-diol. Reaction R09737 (ubiE), as in step 7 of reaction sequence 19.
8) 5-Methoxy-2-methyl-3-(all-trans-polyprenyl)benzene-1,4-diol <=> 3-Demethylubiquinol. 5-Methoxy-2-methyl-3-(all-trans-polyprenyl)benzene-1,4-diol + Prephenate + Acceptor <=> 3-Demethylubiquinol + Phenylpyruvate + CO2 + Reduced acceptor (R13441, EC 1.97.1.15). Catalysed by 2-(all-trans-polyprenyl)phenol 6-hydroxylase (prephenate) UbiU: AO703_18690; 2-(all-trans-polyprenyl)phenol 6-hydroxylase (prephenate) UbiV: AO703_18695.
9) 3-Demethylubiquinol <=> Ubiquinol. Reaction R12657 (AO703_14445), as in step 9 of reaction sequence 19.

Reaction sequence 26:
1) GTP <=> Formamidopyrimidine nucleoside triphosphate. Reaction R00428 (folE), as in step 1 of reaction sequence 4.
2) Formamidopyrimidine nucleoside triphosphate <=> 2,5-Diaminopyrimidine nucleoside triphosphate. Reaction R05046 (folE), as in step 2 of reaction sequence 4.
3) 2,5-Diaminopyrimidine nucleoside triphosphate <=> 2,5-Diamino-6-(5'-triphosphoryl-3',4'-trihydroxy-2'-oxopentyl)-amino-4-oxopyrimidine. Reaction R05048 (folE), as in step 3 of reaction sequence 4.
4) 2,5-Diamino-6-(5'-triphosphoryl-3',4'-trihydroxy-2'-oxopentyl)-amino-4-oxopyrimidine <=> 7,8-Dihydroneopterin 3'-triphosphate. Reaction R04639 (folE), as in step 4 of reaction sequence 4.
5) 7,8-Dihydroneopterin 3'-triphosphate <=> 6-Carboxy-5,6,7,8-tetrahydropterin. 7,8-Dihydroneopterin 3'-triphosphate + H2O <=> 6-Carboxy-5,6,7,8-tetrahydropterin + Acetaldehyde + Triphosphate (R09959, EC 4.1.2.50). Catalysed by 6-pyruvoyltetrahydropterin/6-carboxytetrahydropterin synthase: AO703_16825.
6) 6-Carboxy-5,6,7,8-tetrahydropterin <=> 7-Carboxy-7-carbaguanine. 6-Carboxy-5,6,7,8-tetrahydropterin <=> 7-Carboxy-7-carbaguanine + Ammonia (R10002, EC 4.3.99.3). Catalysed by 7-carboxy-7-deazaguanine synthase: AO703_16880.
7) 7-Carboxy-7-carbaguanine <=> 7-Cyano-7-carbaguanine. 2 ATP + Ammonia + 7-Carboxy-7-carbaguanine <=> 2 AMP + 2 Diphosphate + 7-Cyano-7-carbaguanine (R09978, EC 6.3.4.20). Catalysed by 7-cyano-7-deazaguanine synthase: AO703_05205.
8) 7-Cyano-7-carbaguanine <=> 7-Aminomethyl-7-carbaguanine. 7-Aminomethyl-7-carbaguanine + 2 NADP+ <=> 7-Cyano-7-carbaguanine + 2 NADPH + 2 H+ (R07605, EC 1.7.1.13). Catalysed by 7-cyano-7-deazaguanine reductase: queF (AO703_16955).

Reaction sequence 27 (genes listed for only part of it):
1) Oxaloacetate + Propanoyl-CoA <=> 2-Methylcitrate. 2-Methylcitrate + CoA <=> Propanoyl-CoA + Oxaloacetate + H2O (R00931, EC 2.3.3.5). Catalysed by 2-methylcitrate synthase: AO703_14955.
2) 2-Methylcitrate <=> 2-Methyl-trans-aconitate. Reaction R11263. No gene is listed for this step.
3) 2-Methyl-trans-aconitate <=> (Z)-But-2-ene-1,2,3-tricarboxylate. Reaction R11264. No gene is listed for this step.
  Alternative to steps 2-3: 2-Methylcitrate <=> (Z)-But-2-ene-1,2,3-tricarboxylate. 2-Methylcitrate <=> (Z)-But-2-ene-1,2,3-tricarboxylate + H2O (R04424, EC 4.2.1.79). Catalysed by 2-methylcitrate dehydratase: prpD (AO703_14960).
4) (Z)-But-2-ene-1,2,3-tricarboxylate <=> (2S,3R)-3-Hydroxybutane-1,2,3-tricarboxylate. (2S,3R)-3-Hydroxybutane-1,2,3-tricarboxylate <=> (Z)-But-2-ene-1,2,3-tricarboxylate + H2O (R04425, EC 4.2.1.99). Catalysed by aconitate hydratase 2 / 2-methylisocitrate dehydratase: AO703_03865; aconitate hydratase A / 2-methylisocitrate dehydratase: AO703_09680.
5) (2S,3R)-3-Hydroxybutane-1,2,3-tricarboxylate <=> Succinate. (2S,3R)-3-Hydroxybutane-1,2,3-tricarboxylate <=> Pyruvate + Succinate (R00409, EC 4.1.3.30). Catalysed by isocitrate/methylisocitrate lyase: AO703_01210; methylisocitrate lyase: prpB (AO703_14950).
6) Succinate <=> Fumarate. Reaction R02164 (sdhA, sdhB, sdhC, sdhD, AO703_01945, AO703_01940, AO703_01935, AO703_01930), as in step 8 of reaction sequence 3.
7) Fumarate <=> (S)-Malate. Reaction R01082 (AO703_11545, AO703_11120, AO703_13310, AO703_13530, fumC), as in step 9 of reaction sequence 3.
8) (S)-Malate <=> Oxaloacetate. Reaction R00342 (AO703_19040), as in step 10 of reaction sequence 3. Alternatively: Reaction R00361 (AO703_14390), as in step 10 of reaction sequence 3.

Reaction sequence 28:
1) Phosphoenolpyruvate + D-Erythrose 4-phosphate <=> 2-Dehydro-3-deoxy-D-arabino-heptonate 7-phosphate. Phosphoenolpyruvate + D-Erythrose 4-phosphate + H2O <=> 2-Dehydro-3-deoxy-D-arabino-heptonate 7-phosphate + Orthophosphate (R01826, EC 2.5.1.54). Catalysed by 3-deoxy-7-phosphoheptulonate synthase: AO703_06950, AO703_11645, AO703_16090.
2) 2-Dehydro-3-deoxy-D-arabino-heptonate 7-phosphate <=> 3-Dehydroquinate. 2-Dehydro-3-deoxy-D-arabino-heptonate 7-phosphate <=> 3-Dehydroquinate + Orthophosphate (R03083, EC 4.2.3.4). Catalysed by 3-dehydroquinate synthase: aroB (AO703_19695).
3) 3-Dehydroquinate <=> 3-Dehydroshikimate. 3-Dehydroquinate <=> 3-Dehydroshikimate + H2O (R03084, EC 4.2.1.10). Catalysed by 3-dehydroquinate dehydratase II: AO703_19145.
4) 3-Dehydroshikimate <=> Shikimate. Shikimate + NADP+ <=> 3-Dehydroshikimate + NADPH + H+ (R02413, EC 1.1.1.25). Catalysed by shikimate dehydrogenase: AO703_19265.
5) Shikimate <=> Shikimate 3-phosphate. ATP + Shikimate <=> ADP + Shikimate 3-phosphate (R02412, EC 2.7.1.71). Catalysed by shikimate kinase: AO703_04875, aroK (AO703_19700).
6) Shikimate 3-phosphate <=> 5-O-(1-Carboxyvinyl)-3-phosphoshikimate. Phosphoenolpyruvate + Shikimate 3-phosphate <=> Orthophosphate + 5-O-(1-Carboxyvinyl)-3-phosphoshikimate (R03460, EC 2.5.1.19). Catalysed by 3-phosphoshikimate 1-carboxyvinyltransferase: AO703_07795.
7) 5-O-(1-Carboxyvinyl)-3-phosphoshikimate <=> Chorismate. 5-O-(1-Carboxyvinyl)-3-phosphoshikimate <=> Chorismate + Orthophosphate (R01714, EC 4.2.3.5). Catalysed by chorismate synthase: AO703_14895.

Reaction sequence 29:
1) D-Erythrose 4-phosphate <=> 4-Phospho-D-erythronate. D-Erythrose 4-phosphate + NAD+ + H2O <=> 4-Phospho-D-erythronate + NADH + H+ (R01825, EC 1.2.1.72). Catalysed by D-erythrose 4-phosphate dehydrogenase: gapA (AO703_17440).
2) 4-Phospho-D-erythronate <=> 2-Oxo-3-hydroxy-4-phosphobutanoate. 4-Phospho-D-erythronate + NAD+ <=> 2-Oxo-3-hydroxy-4-phosphobutanoate + NADH + H+ (R04210, EC 1.1.1.290). Catalysed by erythronate-4-phosphate dehydrogenase: AO703_14850.
3) 2-Oxo-3-hydroxy-4-phosphobutanoate <=> O-Phospho-4-hydroxy-L-threonine. O-Phospho-4-hydroxy-L-threonine + 2-Oxoglutarate <=> 2-Oxo-3-hydroxy-4-phosphobutanoate + L-Glutamate (R05085, EC 2.6.1.52). Catalysed by phosphoserine aminotransferase: AO703_07790.
4) O-Phospho-4-hydroxy-L-threonine <=> 2-Amino-3-oxo-4-phosphonooxybutyrate. O-Phospho-4-hydroxy-L-threonine + NAD+ <=> 2-Amino-3-oxo-4-phosphonooxybutyrate + NADH + H+ (R05681, EC 1.1.1.262). Catalysed by 4-hydroxythreonine-4-phosphate dehydrogenase: pdxA (AO703_03550).
5) 2-Amino-3-oxo-4-phosphonooxybutyrate <=> 3-Amino-2-oxopropyl phosphate. 2-Amino-3-oxo-4-phosphonooxybutyrate <=> 3-Amino-2-oxopropyl phosphate + CO2 (R07406, EC 1.1.1.262). Catalysed by 4-hydroxythreonine-4-phosphate dehydrogenase: pdxA.
6) 3-Amino-2-oxopropyl phosphate <=> Pyridoxine phosphate. 3-Amino-2-oxopropyl phosphate + 1-Deoxy-D-xylulose 5-phosphate <=> Pyridoxine phosphate + Orthophosphate + 2 H2O (R05838, EC 2.6.99.2). Catalysed by pyridoxine 5-phosphate synthase: AO703_15915.
7) Pyridoxine phosphate <=> Pyridoxal phosphate. Pyridoxine phosphate + Oxygen <=> Hydrogen peroxide + Pyridoxal phosphate (R00278, EC 1.4.3.5). Catalysed by pyridoxamine 5'-phosphate oxidase: AO703_11225.

Reaction sequence 30:
1) D-Fructose 6-phosphate <=> D-Glucosamine 6-phosphate. L-Glutamine + D-Fructose 6-phosphate <=> L-Glutamate + D-Glucosamine 6-phosphate (R00768, EC 2.6.1.16). Catalysed by glutamine---fructose-6-phosphate transaminase (isomerizing): AO703_21550.
2) D-Glucosamine 6-phosphate <=> alpha-D-Glucosamine 1-phosphate. alpha-D-Glucosamine 1-phosphate <=> D-Glucosamine 6-phosphate (R02060, EC 5.4.2.10). Catalysed by phosphoglucosamine mutase: glmM (AO703_18810).
3) alpha-D-Glucosamine 1-phosphate <=> N-Acetyl-alpha-D-glucosamine 1-phosphate. Acetyl-CoA + alpha-D-Glucosamine 1-phosphate <=> CoA + N-Acetyl-alpha-D-glucosamine 1-phosphate (R05332, EC 2.3.1.157). Catalysed by bifunctional UDP-N-acetylglucosamine pyrophosphorylase / glucosamine-1-phosphate N-acetyltransferase: glmU (AO703_21555).
4) N-Acetyl-alpha-D-glucosamine 1-phosphate <=> UDP-N-acetyl-alpha-D-glucosamine. UTP + N-Acetyl-alpha-D-glucosamine 1-phosphate <=> Diphosphate + UDP-N-acetyl-alpha-D-glucosamine (R00416, EC 2.7.7.23). Catalysed by bifunctional UDP-N-acetylglucosamine pyrophosphorylase / glucosamine-1-phosphate N-acetyltransferase: glmU.

Name of this pathway: Metabolic pathways - Enterobacter lignolyticus G5
KEGG pathway kle01100
